A KEGG organism pathway
Organism: Paenibacillus sp. E222 (Prokaryotes > Bacteria > Bacilli > Paenibacillus)
Projected from a reference pathway through KEGG orthologs, so not all of it need apply to this organism.

[Reactions]
  UDP-N-acetyl-alpha-D-glucosamine => UDP-N-acetyl-3-(1-carboxyvinyl)-D-glucosamine. Phosphoenolpyruvate + UDP-N-acetyl-alpha-D-glucosamine <=> UDP-N-acetyl-3-(1-carboxyvinyl)-D-glucosamine + Orthophosphate (R00660, EC 2.5.1.7). Catalysed by UDP-N-acetylglucosamine 1-carboxyvinyltransferase: HW560_04770, murA (HW560_08555), murA (HW560_15290).
  UDP-N-acetyl-3-(1-carboxyvinyl)-D-glucosamine => UDP-N-acetylmuramate. UDP-N-acetylmuramate + NAD+ <=> UDP-N-acetyl-3-(1-carboxyvinyl)-D-glucosamine + NADH + H+ (R03191, EC 1.3.1.98). Catalysed by UDP-N-acetylmuramate dehydrogenase: murB (HW560_15285), murB (HW560_23525).
  UDP-N-acetylmuramate => UDP-N-acetylmuramoyl-L-alanine. ATP + UDP-N-acetylmuramate + L-Alanine <=> ADP + Orthophosphate + UDP-N-acetylmuramoyl-L-alanine (R03193, EC 6.3.2.8). Catalysed by UDP-N-acetylmuramate--alanine ligase: HW560_12150.
  UDP-N-acetylmuramoyl-L-alanine => UDP-N-acetylmuramoyl-L-alanyl-D-glutamate. ATP + UDP-N-acetylmuramoyl-L-alanine + D-Glutamate <=> ADP + Orthophosphate + UDP-N-acetylmuramoyl-L-alanyl-D-glutamate (R02783, EC 6.3.2.9). Catalysed by UDP-N-acetylmuramoylalanine--D-glutamate ligase: HW560_15270.
  UDP-N-acetylmuramoyl-L-alanyl-gamma-D-glutamyl-L-lysine + D-Alanyl-D-alanine => UDPMurNAc(oyl-L-Ala-D-gamma-Glu-L-Lys-D-Ala-D-Ala). ATP + UDP-N-acetylmuramoyl-L-alanyl-gamma-D-glutamyl-L-lysine + D-Alanyl-D-alanine <=> ADP + Orthophosphate + UDPMurNAc(oyl-L-Ala-D-gamma-Glu-L-Lys-D-Ala-D-Ala) (R04573, EC 6.3.2.10). Catalysed by UDP-N-acetylmuramoyl-tripeptide--D-alanyl-D-alanine ligase: HW560_15260.
  UDPMurNAc(oyl-L-Ala-D-gamma-Glu-L-Lys-D-Ala-D-Ala) + di-trans,poly-cis-Undecaprenyl phosphate => MurAc(oyl-L-Ala-D-gamma-Glu-L-Lys-D-Ala-D-Ala)-diphospho-undecaprenol. UDPMurNAc(oyl-L-Ala-D-gamma-Glu-L-Lys-D-Ala-D-Ala) + di-trans,poly-cis-Undecaprenyl phosphate <=> UMP + MurAc(oyl-L-Ala-D-gamma-Glu-L-Lys-D-Ala-D-Ala)-diphospho-undecaprenol (R05629, EC 2.7.8.13). Catalysed by phospho-N-acetylmuramoyl-pentapeptide-transferase: HW560_15265.
  MurAc(oyl-L-Ala-D-gamma-Glu-L-Lys-D-Ala-D-Ala)-diphospho-undecaprenol => Undecaprenyl-diphospho-N-acetylmuramoyl-(N-acetylglucosamine)-L-alanyl-gamma-D-glutamyl-L-lysyl-D-alanyl-D-alanine. MurAc(oyl-L-Ala-D-gamma-Glu-L-Lys-D-Ala-D-Ala)-diphospho-undecaprenol + UDP-N-acetyl-alpha-D-glucosamine <=> Undecaprenyl-diphospho-N-acetylmuramoyl-(N-acetylglucosamine)-L-alanyl-gamma-D-glutamyl-L-lysyl-D-alanyl-D-alanine + UDP (R05662, EC 2.4.1.227). Catalysed by UDP-N-acetylglucosamine--N-acetylmuramyl-(pentapeptide) pyrophosphoryl-undecaprenol N-acetylglucosamine transferase: HW560_03040, murG (HW560_15280).
  UDP-N-acetylmuramoyl-L-alanyl-D-glutamate => UDP-N-acetylmuramoyl-L-alanyl-gamma-D-glutamyl-meso-2,6-diaminopimelate. ATP + UDP-N-acetylmuramoyl-L-alanyl-D-glutamate + meso-2,6-Diaminoheptanedioate <=> ADP + Orthophosphate + UDP-N-acetylmuramoyl-L-alanyl-gamma-D-glutamyl-meso-2,6-diaminopimelate (R02788, EC 6.3.2.13). Catalysed by UDP-N-acetylmuramoyl-L-alanyl-D-glutamate--2,6-diaminopimelate ligase: HW560_15255.
  UDP-N-acetylmuramoyl-L-alanyl-gamma-D-glutamyl-meso-2,6-diaminopimelate + D-Alanyl-D-alanine => UDP-N-acetylmuramoyl-L-alanyl-D-glutamyl-6-carboxy-L-lysyl-D-alanyl-D-alanine. ATP + UDP-N-acetylmuramoyl-L-alanyl-gamma-D-glutamyl-meso-2,6-diaminopimelate + D-Alanyl-D-alanine <=> ADP + Orthophosphate + UDP-N-acetylmuramoyl-L-alanyl-D-glutamyl-6-carboxy-L-lysyl-D-alanyl-D-alanine (R04617, EC 6.3.2.10). Catalysed by UDP-N-acetylmuramoyl-tripeptide--D-alanyl-D-alanine ligase: HW560_15260.
  UDP-N-acetylmuramoyl-L-alanyl-D-glutamyl-6-carboxy-L-lysyl-D-alanyl-D-alanine + di-trans,poly-cis-Undecaprenyl phosphate => Undecaprenyl-diphospho-N-acetylmuramoyl-L-alanyl-D-glutamyl-meso-2,6-diaminopimeloyl-D-alanyl-D-alanine. UDP-N-acetylmuramoyl-L-alanyl-D-glutamyl-6-carboxy-L-lysyl-D-alanyl-D-alanine + di-trans,poly-cis-Undecaprenyl phosphate <=> UMP + Undecaprenyl-diphospho-N-acetylmuramoyl-L-alanyl-D-glutamyl-meso-2,6-diaminopimeloyl-D-alanyl-D-alanine (R05630, EC 2.7.8.13). Catalysed by phospho-N-acetylmuramoyl-pentapeptide-transferase: HW560_15265.
  Undecaprenyl-diphospho-N-acetylmuramoyl-L-alanyl-D-glutamyl-meso-2,6-diaminopimeloyl-D-alanyl-D-alanine => Undecaprenyl-diphospho-N-acetylmuramoyl-(N-acetylglucosamine)-L-alanyl-D-glutamyl-meso-2,6-diaminopimeloyl-D-alanyl-D-alanine. Undecaprenyl-diphospho-N-acetylmuramoyl-L-alanyl-D-glutamyl-meso-2,6-diaminopimeloyl-D-alanyl-D-alanine + UDP-N-acetyl-alpha-D-glucosamine <=> Undecaprenyl-diphospho-N-acetylmuramoyl-(N-acetylglucosamine)-L-alanyl-D-glutamyl-meso-2,6-diaminopimeloyl-D-alanyl-D-alanine + UDP (R05032, EC 2.4.1.227). Catalysed by UDP-N-acetylglucosamine--N-acetylmuramyl-(pentapeptide) pyrophosphoryl-undecaprenol N-acetylglucosamine transferase: HW560_03040, murG.
  UDP-N-acetyl-3-(1-carboxyvinyl)-D-glucosamine => UDP-N-acetylmuramate. UDP-N-acetylmuramate + NADP+ <=> UDP-N-acetyl-3-(1-carboxyvinyl)-D-glucosamine + NADPH + H+ (R03192, EC 1.3.1.98). Catalysed by UDP-N-acetylmuramate dehydrogenase: murB.
  D-Alanine <=> D-Alanyl-D-alanine. ATP + 2 D-Alanine <=> ADP + Orthophosphate + D-Alanyl-D-alanine (R01150, EC 6.3.2.4). Catalysed by D-alanine-D-alanine ligase: HW560_01915, HW560_06490.
  di-trans,poly-cis-Undecaprenol => di-trans,poly-cis-Undecaprenyl phosphate. ATP + di-trans,poly-cis-Undecaprenol <=> ADP + di-trans,poly-cis-Undecaprenyl phosphate (R05626, EC 2.7.1.66). Catalysed by undecaprenol kinase: HW560_15010.
  trans,trans-Farnesyl diphosphate => di-trans,poly-cis-Undecaprenyl diphosphate. trans,trans-Farnesyl diphosphate + 8 Isopentenyl diphosphate <=> di-trans,poly-cis-Undecaprenyl diphosphate + 8 Diphosphate (R06447, EC 2.5.1.31). Catalysed by undecaprenyl diphosphate synthase: HW560_14100, HW560_26790.
  di-trans,poly-cis-Undecaprenyl diphosphate => di-trans,poly-cis-Undecaprenyl phosphate. di-trans,poly-cis-Undecaprenyl diphosphate + H2O <=> di-trans,poly-cis-Undecaprenyl phosphate + Orthophosphate (R05627, EC 3.6.1.27). Catalysed by undecaprenyl-diphosphatase: bacA (HW560_10040), HW560_23405; undecaprenyl-diphosphatase: HW560_06665, HW560_12955, HW560_32440.

[Other genes on the map]
  HW560_18470: PBP1A family penicillin-binding protein [K12555; EC 2.4.99.28, 3.4.16.4]
  HW560_30945: PBP1A family penicillin-binding protein [K12555; EC 2.4.99.28, 3.4.16.4]
  HW560_04835: PBP1A family penicillin-binding protein [K21464; EC 2.4.99.28, 3.4.16.4]
  spoVE (HW560_15275): (GenBank) stage V sporulation protein E [K03588; EC 2.4.99.28]
  ftsW (HW560_16145): (GenBank) putative lipid II flippase FtsW [K03588; EC 2.4.99.28]
  HW560_08440: FtsW/RodA/SpoVE family cell cycle protein [K05837; EC 2.4.99.28]
  HW560_08445: rod shape-determining protein RodA [K05837; EC 2.4.99.28]
  HW560_15245: PASTA domain-containing protein [K08384]
  HW560_15250: stage V sporulation protein D [K08384]
  HW560_04955: D-alanyl-D-alanine carboxypeptidase [K07258; EC 3.4.16.4]
  HW560_05545: D-alanyl-D-alanine carboxypeptidase [K07258; EC 3.4.16.4]
  HW560_17115: D-alanyl-D-alanine carboxypeptidase [K07258; EC 3.4.16.4]
  HW560_17210: D-alanyl-D-alanine carboxypeptidase [K07258; EC 3.4.16.4]
  HW560_01950: M15 family metallopeptidase [K07260; EC 3.4.17.14]
  HW560_02520: D-alanyl-D-alanine carboxypeptidase family protein [K07260; EC 3.4.17.14]
  HW560_24915: M15 family metallopeptidase [K07260; EC 3.4.17.14]
  HW560_23695: D-alanyl-D-alanine carboxypeptidase family protein [K18866; EC 3.4.13.22, 3.4.17.14]
  HW560_16095: transglycosylase domain-containing protein [K03693]

This pathway is Peptidoglycan biosynthesis - Paenibacillus sp. E222.
KEGG pathway pezz00550
Class: Metabolism > Glycan biosynthesis and metabolism
